Pathway: Purine metabolism - Acetobacter pasteurianus IFO 3283-03
KEGG pathway apf00230
Organism: Acetobacter pasteurianus IFO 3283-03 (Prokaryotes > Bacteria > Alphaproteobacteria > Acetobacter)
Derived from the reference map by orthology, which does not show that the pathway is active here.
Class: Metabolism > Nucleotide metabolism

## De novo purine biosynthesis, PRPP + glutamine => IMP (module M00048, complete in this genome)
Step 1: 5-Phospho-alpha-D-ribose 1-diphosphate + L-Glutamine => 5-Phosphoribosylamine. 5-Phosphoribosylamine + Diphosphate + L-Glutamate <=> L-Glutamine + 5-Phospho-alpha-D-ribose 1-diphosphate + H2O (R01072, EC 2.4.2.14). Catalysed by amidophosphoribosyltransferase: APA03_24520.
Step 2: 5-Phosphoribosylamine => 5'-Phosphoribosylglycinamide. ATP + 5-Phosphoribosylamine + Glycine <=> ADP + Orthophosphate + 5'-Phosphoribosylglycinamide (R04144, EC 6.3.4.13). Catalysed by phosphoribosylamine---glycine ligase: APA03_00190.
Step 3: 5'-Phosphoribosylglycinamide => 5'-Phosphoribosyl-N-formylglycinamide. 10-Formyltetrahydrofolate + 5'-Phosphoribosylglycinamide <=> Tetrahydrofolate + 5'-Phosphoribosyl-N-formylglycinamide (R04325, EC 2.1.2.2). Catalysed by phosphoribosylglycinamide formyltransferase 1: APA03_08770.
Step 4: 5'-Phosphoribosyl-N-formylglycinamide => 2-(Formamido)-N1-(5'-phosphoribosyl)acetamidine. ATP + 5'-Phosphoribosyl-N-formylglycinamide + L-Glutamine + H2O <=> ADP + Orthophosphate + 2-(Formamido)-N1-(5'-phosphoribosyl)acetamidine + L-Glutamate (R04463, EC 6.3.5.3). Catalysed by phosphoribosylformylglycinamidine synthase subunit PurS: purS (APA03_12050); phosphoribosylformylglycinamidine synthase subunit PurQ / glutaminase: APA03_12030; phosphoribosylformylglycinamidine synthase subunit PurL: APA03_12020.
Step 5: 2-(Formamido)-N1-(5'-phosphoribosyl)acetamidine => Aminoimidazole ribotide. ATP + 2-(Formamido)-N1-(5'-phosphoribosyl)acetamidine <=> ADP + Orthophosphate + Aminoimidazole ribotide (R04208, EC 6.3.3.1). Catalysed by phosphoribosylformylglycinamidine cyclo-ligase: APA03_08780.
Step 6: Aminoimidazole ribotide => 5-Carboxyamino-1-(5-phospho-D-ribosyl)imidazole. ATP + Aminoimidazole ribotide + HCO3- <=> ADP + Orthophosphate + 5-Carboxyamino-1-(5-phospho-D-ribosyl)imidazole (R07404, EC 6.3.4.18). Catalysed by 5-(carboxyamino)imidazole ribonucleotide synthase: APA03_10480.
Step 7: 5-Carboxyamino-1-(5-phospho-D-ribosyl)imidazole <=> 1-(5-Phospho-D-ribosyl)-5-amino-4-imidazolecarboxylate (R07405, EC 5.4.99.18). Catalysed by 5-(carboxyamino)imidazole ribonucleotide mutase: APA03_10490.
Step 8: 1-(5-Phospho-D-ribosyl)-5-amino-4-imidazolecarboxylate <=> 1-(5'-Phosphoribosyl)-5-amino-4-(N-succinocarboxamide)-imidazole. ATP + 1-(5-Phospho-D-ribosyl)-5-amino-4-imidazolecarboxylate + L-Aspartate <=> ADP + Orthophosphate + 1-(5'-Phosphoribosyl)-5-amino-4-(N-succinocarboxamide)-imidazole (R04591, EC 6.3.2.6). Catalysed by phosphoribosylaminoimidazole-succinocarboxamide synthase: APA03_12060.
Step 9: 1-(5'-Phosphoribosyl)-5-amino-4-(N-succinocarboxamide)-imidazole <=> 1-(5'-Phosphoribosyl)-5-amino-4-imidazolecarboxamide. 1-(5'-Phosphoribosyl)-5-amino-4-(N-succinocarboxamide)-imidazole <=> Fumarate + 1-(5'-Phosphoribosyl)-5-amino-4-imidazolecarboxamide (R04559, EC 4.3.2.2). Catalysed by adenylosuccinate lyase: APA03_12070.
Step 10: 1-(5'-Phosphoribosyl)-5-amino-4-imidazolecarboxamide => 1-(5'-Phosphoribosyl)-5-formamido-4-imidazolecarboxamide. 10-Formyltetrahydrofolate + 1-(5'-Phosphoribosyl)-5-amino-4-imidazolecarboxamide <=> Tetrahydrofolate + 1-(5'-Phosphoribosyl)-5-formamido-4-imidazolecarboxamide (R04560, EC 2.1.2.3). Catalysed by phosphoribosylaminoimidazolecarboxamide formyltransferase / IMP cyclohydrolase: APA03_02950.
Step 11: 1-(5'-Phosphoribosyl)-5-formamido-4-imidazolecarboxamide <=> IMP. IMP + H2O <=> 1-(5'-Phosphoribosyl)-5-formamido-4-imidazolecarboxamide (R01127, EC 3.5.4.10). Catalysed by phosphoribosylaminoimidazolecarboxamide formyltransferase / IMP cyclohydrolase: APA03_02950.

## Guanine ribonucleotide biosynthesis, IMP => GDP,GTP (module M00050, complete in this genome)
Step 1: IMP => Xanthosine 5'-phosphate. IMP + NAD+ + H2O <=> Xanthosine 5'-phosphate + NADH + H+ (R01130, EC 1.1.1.205). Catalysed by IMP dehydrogenase: APA03_15080.
Step 2: Xanthosine 5'-phosphate => GMP. ATP + Xanthosine 5'-phosphate + Ammonia <=> AMP + Diphosphate + GMP (R01230, EC 6.3.5.2). Catalysed by GMP synthase (glutamine-hydrolysing): APA03_22710. Alternatively: ATP + Xanthosine 5'-phosphate + L-Glutamine + H2O <=> AMP + Diphosphate + GMP + L-Glutamate (R01231, EC 6.3.5.2). Catalysed by GMP synthase (glutamine-hydrolysing): APA03_22710.
Step 3: GMP <=> GDP. ATP + GMP <=> ADP + GDP (R00332, EC 2.7.4.8). Catalysed by guanylate kinase: APA03_06880.
Step 4: GDP <=> GTP. ATP + GDP <=> ADP + GTP (R00330, EC 2.7.4.6). Catalysed by nucleoside-diphosphate kinase: APA03_19610.

## Adenine ribonucleotide biosynthesis, IMP => ADP,ATP (module M00049, complete in this genome)
Step 1: IMP => N6-(1,2-Dicarboxyethyl)-AMP. GTP + IMP + L-Aspartate <=> GDP + Orthophosphate + N6-(1,2-Dicarboxyethyl)-AMP (R01135, EC 6.3.4.4). Catalysed by adenylosuccinate synthase: APA03_03160.
Step 2: N6-(1,2-Dicarboxyethyl)-AMP => AMP. N6-(1,2-Dicarboxyethyl)-AMP <=> Fumarate + AMP (R01083, EC 4.3.2.2). Catalysed by adenylosuccinate lyase: APA03_12070.
Step 3: AMP <=> ADP. ATP + AMP <=> 2 ADP (R00127, EC 2.7.4.3). Catalysed by adenylate kinase: APA03_09520.
Step 4: ADP <=> ATP. ATP + NDP <=> ADP + Nucleoside triphosphate (R00331, EC 2.7.4.6). Catalysed by nucleoside-diphosphate kinase: APA03_19610.

## Deoxyribonucleotide biosynthesis, ADP/GDP/CDP/UDP => dATP/dGTP/dCTP/dUTP (module M00053, complete in this genome)
Step 1: ADP => dADP. dADP + Thioredoxin disulfide + H2O <=> Thioredoxin + ADP (R02017, EC 1.17.4.1). Catalysed by ribonucleoside-diphosphate reductase alpha chain: APA03_02280, APA03_10600; ribonucleoside-diphosphate reductase beta chain: APA03_10610.
Step 2: dADP <=> dATP. ATP + dADP <=> ADP + dATP (R01137, EC 2.7.4.6). Catalysed by nucleoside-diphosphate kinase: APA03_19610.
Step 3: New starting compound: GDP => dGDP. dGDP + Thioredoxin disulfide + H2O <=> GDP + Thioredoxin (R02019, EC 1.17.4.1). Catalysed by ribonucleoside-diphosphate reductase alpha chain: APA03_02280, APA03_10600; ribonucleoside-diphosphate reductase beta chain: APA03_10610.
Step 4: dGDP <=> dGTP. ATP + dGDP <=> ADP + dGTP (R01857, EC 2.7.4.6). Catalysed by nucleoside-diphosphate kinase: APA03_19610.
Step 5: New starting compound: CDP => dCDP. dCDP + Thioredoxin disulfide + H2O <=> Thioredoxin + CDP (R02024, EC 1.17.4.1). Catalysed by ribonucleoside-diphosphate reductase alpha chain: APA03_02280, APA03_10600; ribonucleoside-diphosphate reductase beta chain: APA03_10610.
Step 6: dCDP => dCTP. ATP + dCDP <=> ADP + dCTP (R02326, EC 2.7.4.6). Catalysed by nucleoside-diphosphate kinase: APA03_19610.
Step 7: New starting compound: UDP => dUDP. dUDP + Thioredoxin disulfide + H2O <=> Thioredoxin + UDP (R02018, EC 1.17.4.1). Catalysed by ribonucleoside-diphosphate reductase alpha chain: APA03_02280, APA03_10600; ribonucleoside-diphosphate reductase beta chain: APA03_10610.
Step 8: dUDP => dUTP. ATP + dUDP <=> ADP + dUTP (R02331, EC 2.7.4.6). Catalysed by nucleoside-diphosphate kinase: APA03_19610.

## Guanine ribonucleotide degradation, GMP => Urate (module M00959, complete in this genome)
Step 1: GMP => Guanosine. GMP + H2O <=> Guanosine + Orthophosphate (R01227, EC 3.1.3.-). Catalysed by GMP/IMP 5'-nucleotidase: APA03_24010.
Step 2: Guanosine <=> Guanine. Guanosine + Orthophosphate <=> Guanine + alpha-D-Ribose 1-phosphate (R02147, EC 2.4.2.1). Catalysed by purine-nucleoside/S-methyl-5'-thioadenosine phosphorylase / adenosine deaminase: APA03_23010.
Step 3: Guanine => Xanthine. Guanine + H2O <=> Xanthine + Ammonia (R01676, EC 3.5.4.3). Catalysed by guanine deaminase: APA03_12970.
Step 4: Xanthine => Urate. Xanthine + NAD+ + H2O <=> Urate + NADH + H+ (R02103, EC 1.17.1.4). Catalysed by xanthine dehydrogenase small subunit: xdhA (APA03_12900); xanthine dehydrogenase large subunit: xdhB (APA03_12890).

## Purine degradation, xanthine => urea (module M00546, partly present)
Step 1: Xanthine => Urate. Reaction R02103 (xdhA, xdhB), as in step 4 of module M00959.
Step 2: Urate => 5-Hydroxyisourate. Urate + NADH + H+ + Oxygen <=> 5-Hydroxyisourate + NAD+ + H2O (R09514, EC 1.14.13.113). Catalysed by FAD-dependent urate hydroxylase: APA03_12950.
Step 3: 5-Hydroxyisourate => 5-Hydroxy-2-oxo-4-ureido-2,5-dihydro-1H-imidazole-5-carboxylate. 5-Hydroxyisourate + H2O <=> 5-Hydroxy-2-oxo-4-ureido-2,5-dihydro-1H-imidazole-5-carboxylate (R06601, EC 3.5.2.17). Catalysed by 5-hydroxyisourate hydrolase: APA03_12920.
Step 4: 5-Hydroxy-2-oxo-4-ureido-2,5-dihydro-1H-imidazole-5-carboxylate => (S)-Allantoin. 5-Hydroxy-2-oxo-4-ureido-2,5-dihydro-1H-imidazole-5-carboxylate <=> (S)-Allantoin + CO2 (R06604, EC 4.1.1.97). Catalysed by 2-oxo-4-hydroxy-4-carboxy-5-ureidoimidazoline decarboxylase: APA03_12930.
Step 5: (S)-Allantoin <=> Allantoate. (S)-Allantoin + H2O <=> Allantoate (R02425, EC 3.5.2.5). Catalysed by allantoinase: APA03_12940.
Step 6: Allantoate <=> Urea. Reaction R02422. No gene is listed for this step.

## Adenine ribonucleotide degradation, AMP => Urate (module M00958, partly present)
Step 1: AMP => IMP. Reaction R00181. No gene is listed for this step.
Step 2: IMP => Inosine. IMP + H2O <=> Inosine + Orthophosphate (R01126, EC 3.1.3.-). Catalysed by GMP/IMP 5'-nucleotidase: APA03_24010.
Step 3: From the substrate of step 1: AMP => Adenosine. Reaction R00183. No gene is listed for this step.
Step 4: Adenosine => Inosine. Adenosine + H2O <=> Inosine + Ammonia (R01560, EC 3.5.4.4). Catalysed by purine-nucleoside/S-methyl-5'-thioadenosine phosphorylase / adenosine deaminase: APA03_23010.
Step 5: Inosine <=> Hypoxanthine. Inosine + Orthophosphate <=> Hypoxanthine + alpha-D-Ribose 1-phosphate (R01863, EC 2.4.2.1). Catalysed by purine-nucleoside/S-methyl-5'-thioadenosine phosphorylase / adenosine deaminase: APA03_23010.
Step 6: Hypoxanthine => Xanthine. Hypoxanthine + NAD+ + H2O <=> Xanthine + NADH + H+ (R01768, EC 1.17.1.4). Catalysed by xanthine dehydrogenase small subunit: xdhA; xanthine dehydrogenase large subunit: xdhB.
Step 7: Xanthine => Urate. Reaction R02103 (xdhA, xdhB), as in step 4 of module M00959.

## Further reactions
D-Ribose 5-phosphate => 5-Phospho-alpha-D-ribose 1-diphosphate. ATP + D-Ribose 5-phosphate <=> AMP + 5-Phospho-alpha-D-ribose 1-diphosphate (R01049, EC 2.7.6.1). Catalysed by ribose-phosphate pyrophosphokinase: APA03_04120.
1-(5'-Phosphoribosyl)-5-amino-4-imidazolecarboxamide <=> 5-Amino-4-imidazolecarboxyamide. 1-(5'-Phosphoribosyl)-5-amino-4-imidazolecarboxamide + Diphosphate <=> 5-Amino-4-imidazolecarboxyamide + 5-Phospho-alpha-D-ribose 1-diphosphate (R04378, EC 2.4.2.7). Catalysed by adenine phosphoribosyltransferase: APA03_00820.
dAMP <=> dADP. ATP + dAMP <=> ADP + dADP (R01547, EC 2.7.4.3). Catalysed by adenylate kinase: APA03_09520.
AMP <=> Adenine. AMP + Diphosphate <=> Adenine + 5-Phospho-alpha-D-ribose 1-diphosphate (R00190, EC 2.4.2.7). Catalysed by adenine phosphoribosyltransferase: APA03_00820.
Adenosine <=> Adenine. Adenosine + Orthophosphate <=> Adenine + alpha-D-Ribose 1-phosphate (R01561, EC 2.4.2.1). Catalysed by purine-nucleoside/S-methyl-5'-thioadenosine phosphorylase / adenosine deaminase: APA03_23010.
Xanthine => Xanthosine 5'-phosphate. Xanthosine 5'-phosphate + Diphosphate <=> Xanthine + 5-Phospho-alpha-D-ribose 1-diphosphate (R02142, EC 2.4.2.22). Catalysed by xanthine phosphoribosyltransferase: APA03_17640.
Allantoate => (S)-Ureidoglycine. Allantoate + H2O <=> (S)-Ureidoglycine + Ammonia + CO2 (R02423, EC 3.5.3.9). Catalysed by allantoate deiminase: APA03_12830.
Urea => HCO3- + Ammonia. Urea + 2 H2O <=> HCO3- + 2 Ammonia (R13420, EC 3.5.1.5). Catalysed by urease subunit alpha: APA03_23440; urease subunit beta: APA03_23450; urease subunit gamma: APA03_23460.
Oxamate => Oxalate + Ammonia. Oxamate + H2O <=> Oxalate + Ammonia (R11617, EC 3.5.1.126). Catalysed by oxamate amidohydrolase: APA03_12980.
(S)-Ureidoglycine => Glycine + Oxalureate. (S)-Ureidoglycine + Glyoxylate <=> Glycine + Oxalureate (R10908, EC 2.6.1.112). Catalysed by (S)-ureidoglycine---glyoxylate transaminase: APA03_12840.
ATP => AMP. ATP + H2O <=> AMP + Diphosphate (R00087, EC 3.6.1.9). Catalysed by nucleoside triphosphate diphosphatase: mazG (APA03_03320).
ATP => 3',5'-Cyclic AMP. ATP <=> 3',5'-Cyclic AMP + Diphosphate (R00089, EC 4.6.1.1). Catalysed by adenylate cyclase: APA03_08820.
Guanine => GMP. GMP + Diphosphate <=> Guanine + 5-Phospho-alpha-D-ribose 1-diphosphate (R01229, EC 2.4.2.22). Catalysed by xanthine phosphoribosyltransferase: APA03_17640.
dGTP => dGMP. dGTP + H2O <=> dGMP + Diphosphate (R01855, EC 3.6.1.-). Catalysed by XTP/dITP diphosphohydrolase: APA03_00620.
dGMP <=> dGDP. ATP + dGMP <=> ADP + dGDP (R02090, EC 2.7.4.8). Catalysed by guanylate kinase: APA03_06880.
N6-Succino-2-amino-2'-deoxyadenylate => dZMP. N6-Succino-2-amino-2'-deoxyadenylate <=> dZMP + Fumarate (R12851, EC 4.3.2.2). Catalysed by adenylosuccinate lyase: APA03_12070.
dZMP => dZDP. dZMP + ATP <=> dZDP + ADP (R12852, EC 2.7.4.8). Catalysed by guanylate kinase: APA03_06880.
dZDP => dZTP. dZDP + ATP <=> dZTP + ADP (R12853, EC 2.7.4.6). Catalysed by nucleoside-diphosphate kinase: APA03_19610.
dGTP => Deoxyguanosine. dGTP + H2O <=> Deoxyguanosine + Triphosphate (R01856, EC 3.1.5.1). Catalysed by dGTPase: APA03_21190.
GTP => GMP. GTP + H2O <=> GMP + Diphosphate (R00426, EC 3.6.1.9). Catalysed by nucleoside triphosphate diphosphatase: mazG.
GTP => Guanosine 3'-diphosphate 5'-triphosphate. ATP + GTP <=> AMP + Guanosine 3'-diphosphate 5'-triphosphate (R00429, EC 2.7.6.5). Catalysed by GTP diphosphokinase / guanosine-3',5'-bis(diphosphate) 3'-diphosphatase: APA03_06450.
Guanosine 3'-diphosphate 5'-triphosphate <=> Guanosine 3',5'-bis(diphosphate). Guanosine 3'-diphosphate 5'-triphosphate + H2O <=> Guanosine 3',5'-bis(diphosphate) + Orthophosphate (R03409, EC 3.6.1.11, 3.6.1.40). Catalysed by exopolyphosphatase / guanosine-5'-triphosphate,3'-diphosphate pyrophosphatase: APA03_08810, APA03_14880.
Guanosine 3',5'-bis(diphosphate) <=> GDP. Guanosine 3',5'-bis(diphosphate) + H2O <=> GDP + Diphosphate (R00336, EC 3.1.7.2). Catalysed by GTP diphosphokinase / guanosine-3',5'-bis(diphosphate) 3'-diphosphatase: APA03_06450.
GTP => 3',5'-Cyclic GMP. GTP <=> 3',5'-Cyclic GMP + Diphosphate (R00434, EC 4.6.1.1). Catalysed by adenylate cyclase: APA03_08820.
IDP <=> ITP. ATP + IDP <=> ADP + ITP (R00722, EC 2.7.4.6). Catalysed by nucleoside-diphosphate kinase: APA03_19610.
ITP => IMP. ITP + H2O <=> IMP + Diphosphate (R00720, EC 3.6.1.66). Catalysed by XTP/dITP diphosphohydrolase: APA03_00620; nucleoside triphosphate diphosphatase: mazG.
alpha-D-Ribose 1-phosphate <=> D-Ribose 5-phosphate (R01057, EC 5.4.2.2). Catalysed by phosphoglucomutase: APA03_15810.
XTP => Xanthosine 5'-phosphate. XTP + H2O <=> Xanthosine 5'-phosphate + Diphosphate (R02720, EC 3.6.1.66). Catalysed by XTP/dITP diphosphohydrolase: APA03_00620.
dIDP <=> dITP. ATP + dIDP <=> ADP + dITP (R03530, EC 2.7.4.6). Catalysed by nucleoside-diphosphate kinase: APA03_19610.
dITP => 2'-Deoxyinosine 5'-phosphate. dITP + H2O <=> 2'-Deoxyinosine 5'-phosphate + Diphosphate (R03531, EC 3.6.1.66). Catalysed by XTP/dITP diphosphohydrolase: APA03_00620.
2',3'-Cyclic AMP => 3'-AMP. 2',3'-Cyclic AMP + H2O <=> 3'-AMP (R03537, EC 3.1.4.16). Catalysed by 2',3'-cyclic-nucleotide 2'-phosphodiesterase: APA03_02550.
2',3'-Cyclic GMP => Guanosine 3'-phosphate. 2',3'-Cyclic GMP + H2O <=> Guanosine 3'-phosphate (R05135, EC 3.1.4.16). Catalysed by 2',3'-cyclic-nucleotide 2'-phosphodiesterase: APA03_02550.
Sulfate => Adenylyl sulfate. ATP + Sulfate <=> Diphosphate + Adenylyl sulfate (R00529, EC 2.7.7.4). Catalysed by bifunctional enzyme CysN/CysC: APA03_11630; sulfate adenylyltransferase subunit 2: APA03_11620.
Adenylyl sulfate => 3'-Phosphoadenylyl sulfate. ATP + Adenylyl sulfate <=> ADP + 3'-Phosphoadenylyl sulfate (R00509, EC 2.7.1.25). Catalysed by bifunctional enzyme CysN/CysC: APA03_11630.

## Compounds on the reference map, across all species
ATP; ADP; CO2; Ammonia; AMP; GDP; Glycine; DNA; GTP; RNA; Glyoxylate; 3'-Phosphoadenylyl sulfate; Adenosine 3',5'-bisphosphate; Sulfate; L-Glutamine; ITP; Urea; IDP; D-Ribose 5-phosphate; 5-Phospho-alpha-D-ribose 1-diphosphate; IMP; dATP; GMP; Adenine; Carbamoyl phosphate; dADP; Oxalate; Adenosine; Adenylyl sulfate; Guanine; Hypoxanthine; dGTP; HCO3-; Inosine; ADP-ribose; Deoxyguanosine; dAMP; dGDP; dGMP; Urate; Xanthine; Guanosine; Allantoate; Deoxyadenosine; 3',5'-Cyclic AMP; (S)-Ureidoglycolate; alpha-D-Ribose 1-phosphate; Xanthosine 5'-phosphate; XTP; Oxalureate; 3',5'-Cyclic GMP; Guanosine 3',5'-bis(diphosphate); P1,P4-Bis(5'-adenosyl)tetraphosphate; P1,P4-Bis(5'-guanosyl) tetraphosphate; dIDP; dITP; 3'-AMP; Oxamate; Xanthosine; (S)-Ureidoglycine; (R)(-)-Allantoin; (S)-Allantoin; 2',3'-Cyclic AMP; N-Formiminoglycine; 5-Phosphoribosylamine; Aminoimidazole ribotide; Adenosine tetraphosphate; Inosine 5'-tetraphosphate; N6-(1,2-Dicarboxyethyl)-AMP; 5'-Phosphoribosylglycinamide; 5-Amino-4-imidazolecarboxyamide; 5'-Phosphoribosyl-N-formylglycinamide; P1,P4-Bis(5'-xanthosyl) tetraphosphate; Guanosine 3'-diphosphate 5'-triphosphate; 2-(Formamido)-N1-(5'-phosphoribosyl)acetamidine; 1-(5'-Phosphoribosyl)-5-amino-4-imidazolecarboxamide; 1-(5'-Phosphoribosyl)-5-formamido-4-imidazolecarboxamide; 1-(5-Phospho-D-ribosyl)-5-amino-4-imidazolecarboxylate; 1-(5'-Phosphoribosyl)-5-amino-4-(N-succinocarboxamide)-imidazole; 5-Aminoimidazole; Deoxyinosine; Urate-3-ribonucleoside; 5-Ureido-4-imidazole carboxylate; 5-Amino-4-imidazole carboxylate; Acetyl adenylate; Guanosine 3'-phosphate; 2',3'-Cyclic GMP; Imidazolone; 2'-Deoxyinosine 5'-phosphate; P1,P3-Bis(5'-adenosyl) triphosphate; 5'-Benzoylphosphoadenosine; 5'-Butyrylphosphoinosine; 5-Hydroxyisourate; 5-Hydroxy-2-oxo-4-ureido-2,5-dihydro-1H-imidazole-5-carboxylate; 5-Carboxyamino-1-(5-phospho-D-ribosyl)imidazole; N6-Succino-2-amino-2'-deoxyadenylate; dZMP; dZDP; dZTP; 8-Hydroxyadenine; 2,8-Dihydroxyadenine

## Modules complete in this genome
De novo purine biosynthesis, PRPP + glutamine => IMP (M00048)
Adenine ribonucleotide biosynthesis, IMP => ADP,ATP (M00049)
Guanine ribonucleotide biosynthesis, IMP => GDP,GTP (M00050)
Deoxyribonucleotide biosynthesis, ADP/GDP/CDP/UDP => dATP/dGTP/dCTP/dUTP (M00053)
PRPP biosynthesis, ribose-5P => PRPP (M00005)
Guanine ribonucleotide degradation, GMP => Urate (M00959)

## Related pathways
Pentose phosphate pathway; Arginine biosynthesis; Alanine, aspartate and glutamate metabolism; Glycine, serine and threonine metabolism; Histidine metabolism; Glyoxylate and dicarboxylate metabolism; Thiamine metabolism; Riboflavin metabolism; Folate biosynthesis
